Histidine metabolism in Treponema succinifaciens (metagenomic species pangenome msp_0905c)
Subsystem of Gut microbiome atlas model msp_0905c, a genome-scale metabolic model of Treponema succinifaciens (metagenomic species pangenome msp_0905c). It holds 12 reactions.
The model file names no subsystems; reactions are grouped by the subsystem or pathway that their identifiers have in BiGG, VMH, KEGG or MetaCyc, so a group may be only a fragment of its pathway.

reaction | equation | compartment | EC | gene rule | PMID
rxn00789: 1-(5-Phospho-D-ribosyl)-ATP:pyrophosphate phosphoribosyl-transferase | ATP + PRPP -> PPi + Phosphoribosyl-ATP | cytosol | 2.4.2.17 | - | -
rxn02834: Phosphoribosyl-ATP pyrophosphohydrolase | H2O + Phosphoribosyl-ATP -> PPi + Phosphoribosyl-AMP | cytosol | 3.6.1.31 | - | -
rxn02835: 1-(5-phospho-D-ribosyl)-AMP 1,6-hydrolase | H2O + Phosphoribosyl-AMP <-> phosphoribosylformiminoaicar-phosphate | cytosol | 3.5.4.19 | - | -
rxn03175: N-(5'-Phospho-D-ribosylformimino)-5-amino-1- | phosphoribosylformiminoaicar-phosphate <-> phosphoribulosylformimino-AICAR-phosphate | cytosol | 5.3.1.16 | - | -
rxn03135: Imidazole-glycerol-3-phosphate synthase | L-Glutamine + phosphoribulosylformimino-AICAR-phosphate -> L-Glutamate + H+ + D-erythro-imidazol-glycerol-phosphate + AICAR | cytosol | 2.4.2.-, 4.1.3.-, 4.3.2.10 | - | -
rxn02320: 5-Amino-2-oxopentanoate:2-oxoglutarate aminotransferase | 2-Oxoglutarate + L-histidinol-phosphate <-> L-Glutamate + imidazole acetol-phosphate | cytosol | 2.6.1.9 | - | -
rxn02473: D-erythro-1-(Imidazol-4-yl)glycerol 3-phosphate hydro-lyase | D-erythro-imidazol-glycerol-phosphate -> H2O + imidazole acetol-phosphate | cytosol | 4.2.1.19 | - | -
rxn00863: L-Histidinal:NAD+ oxidoreductase | H2O + NAD + L-Histidinal -> NADH + 2 H+ + L-Histidine | cytosol | 1.1.1.23 | - | -
rxn00864: L-Histidine:beta-alanine ligase (AMP-forming) | ATP + beta-Alanine + L-Histidine -> PPi + AMP + Carnosine | cytosol | 6.3.2.11 | - | -
rxn02159: L-Histidinol:NAD+ oxidoreductase | NADH + H+ + L-Histidinal -> NAD + L-Histidinol | cytosol | 1.1.1.23 | - | -
rxn02160: L-Histidinol-phosphate phosphohydrolase | H2O + L-histidinol-phosphate -> Phosphate + H+ + L-Histidinol | cytosol | 3.1.3.15 | - | -
rxn02352: N(pai)-Methyl-L-histidine:beta-alanine ligase (AMP-forming) | ATP + beta-Alanine + 1-Methylhistidine -> PPi + AMP + Anserine | cytosol | 3.4.13.20, 6.3.2.11 | - | -